Burkholderia.gladioli_17_model (LanCong07/maize): Transport
Organism: Burkholderia gladioli
41 reactions and 2 genes.
The model file names no subsystems; reactions are grouped by the subsystem or pathway that their identifiers have in BiGG, VMH, KEGG or MetaCyc, so a group may be only a fragment of its pathway.

reaction | equation | compartment | EC | gene rule | PMID
ACMANAt2: N acetyl D mannosamine proton symport | N-Acetyl-D-mannosamine [extracellular space] + H+ [extracellular space] → N-Acetyl-D-mannosamine [cytosol] + H+ [cytosol] | several | - | - | -
ACt2r_1: Acetate reversible transport via proton symport | Acetate [cytosol] + H+ [extracellular space] → Acetate [extracellular space] + H+ [cytosol] | several | - | - | -
AMPt6: AMP transport inout via proton symport | AMP [extracellular space] + H+ [extracellular space] → AMP [cytosol] + H+ [cytosol] | several | - | - | -
ARGPt6: L arginine phosphate transport inout via proton symport | L Arginine phosphate [extracellular space] + H+ [extracellular space] ⇌ L Arginine phosphate [cytosol] + H+ [cytosol] | several | - | - | -
ASNt2r: L asparagine reversible transport via proton symport | L-Asparagine [extracellular space] + H+ [extracellular space] → L-Asparagine [cytosol] + H+ [cytosol] | several | - | - | -
ASPabc: L-aspartate transport via ABC system | L-Aspartate [extracellular space] + ATP [cytosol] + H2O [cytosol] → ADP [cytosol] + L-Aspartate [cytosol] + H+ [cytosol] + Phosphate [cytosol] | several | 3.6.3.21 | - | -
CYSabc: L-cysteine transport via ABC system | ATP [cytosol] + L-Cysteine [extracellular space] + H2O [cytosol] → ADP [cytosol] + L-Cysteine [cytosol] + H+ [cytosol] + Phosphate [cytosol] | several | 3.6.3.21 | - | -
Cuabc: Copper transport via ABC system | ATP [cytosol] + Copper [extracellular space] + H2O [cytosol] → ADP [cytosol] + Copper [cytosol] + H+ [cytosol] + Phosphate [cytosol] | several | 3.6.3.4 | - | -
DTMPt6: DTMP transport inout via proton symport | DTMP [extracellular space] + H+ [extracellular space] → DTMP [cytosol] + H+ [cytosol] | several | - | - | -
ETHAt6: Ethanolamine transport inout via proton symport | Ethanolamine [extracellular space] + H+ [extracellular space] → Ethanolamine [cytosol] + H+ [cytosol] | several | - | - | -
F6Pt6_2: Fructose 6 phosphate transport via phosphate antiport | D-Fructose 6-phosphate [extracellular space] + 2 Phosphate [cytosol] → D-Fructose 6-phosphate [cytosol] + 2 Phosphate [extracellular space] | several | - | - | -
FOLt: Folate transport via proton simport | Folate [extracellular space] + H+ [extracellular space] → Folate [cytosol] + H+ [cytosol] | several | - | - | -
GALCTRt2: Galactarate transport in via proton symport | D Galactarate [extracellular space] + H+ [extracellular space] → D Galactarate [cytosol] + H+ [cytosol] | several | - | - | -
GLYGLYGLNtr: Tripeptide transport | ATP [cytosol] + Glycine-glycine-glutamine tripeptide [extracellular space] + H2O [cytosol] → ADP [cytosol] + Glycine-glycine-glutamine tripeptide [cytosol] + H+ [cytosol] + Phosphate [cytosol] | several | - | - | -
GMPt6: GMP transport inout via proton symport | GMP [extracellular space] + H+ [extracellular space] → GMP [cytosol] + H+ [cytosol] | several | - | - | -
H2St1: H2s transport (diffusion) | Hydrogen sulfide [cytosol] ⇌ Hydrogen sulfide [extracellular space] | several | - | none (spontaneous) | -
HISabc: L-histidine transport via ABC system | ATP [cytosol] + H2O [cytosol] + L-Histidine [extracellular space] → ADP [cytosol] + H+ [cytosol] + L-Histidine [cytosol] + Phosphate [cytosol] | several | 3.6.3.21 | - | -
HPACt2r: Ydroxyphenylacetate transport in via proton symporter | 4-Hydroxyphenylacetate [extracellular space] + H+ [extracellular space] → 4-Hydroxyphenylacetate [cytosol] + H+ [cytosol] | several | - | bin2_SPAdes_re_assembly_contigs_fa_75 | -
ILEt2r: L isoleucine reversible transport via proton symport | H+ [extracellular space] + L-Isoleucine [extracellular space] → H+ [cytosol] + L-Isoleucine [cytosol] | several | - | - | -
LEUt2r: L leucine reversible transport via proton symport | H+ [extracellular space] + L-Leucine [extracellular space] → H+ [cytosol] + L-Leucine [cytosol] | several | - | - | -
MNt2: Manganese transport in via proton symport | H+ [extracellular space] + Manganese [extracellular space] → H+ [cytosol] + Manganese [cytosol] | several | - | - | -
MSO3abc: Methanesulfonate transport via ABC system | ATP [cytosol] + H2O [cytosol] + Methanesulfonate [extracellular space] → ADP [cytosol] + H+ [cytosol] + Methanesulfonate [cytosol] + Phosphate [cytosol] | several | - | - | -
NO3t7: Nitrate transport in via nitrite antiport | Nitrite [cytosol] + Nitrate [extracellular space] → Nitrite [extracellular space] + Nitrate [cytosol] | several | - | - | -
PEPt6: Phosphoenolpyruvate transport in via proton symport | H+ [extracellular space] + Phosphoenolpyruvate [extracellular space] → H+ [cytosol] + Phosphoenolpyruvate [cytosol] | several | - | - | -
PHEt2r: L phenylalanine reversible transport via proton symport | H+ [extracellular space] + L-Phenylalanine [extracellular space] → H+ [cytosol] + L-Phenylalanine [cytosol] | several | - | - | -
RIBFLVt2: Riboflavin transport in via proton symport | H+ [extracellular space] + Riboflavin C17H20N4O6 [extracellular space] → H+ [cytosol] + Riboflavin C17H20N4O6 [cytosol] | several | - | - | -
SERt2r: L serine reversible transport via proton symport | H+ [extracellular space] + L-Serine [extracellular space] → H+ [cytosol] + L-Serine [cytosol] | several | - | - | -
TAURabc: Taurine transport via ABC system | ATP [cytosol] + H2O [cytosol] + Taurine [extracellular space] → ADP [cytosol] + H+ [cytosol] + Phosphate [cytosol] + Taurine [cytosol] | several | 3.6.3.36 | - | -
THRt2r: L threonine reversible transport via proton symport | H+ [extracellular space] + L-Threonine [extracellular space] → H+ [cytosol] + L-Threonine [cytosol] | several | - | - | -
TRPt2r: L tryptophan reversible transport via proton symport | H+ [extracellular space] + L-Tryptophan [extracellular space] → H+ [cytosol] + L-Tryptophan [cytosol] | several | - | - | -
TYRt2r: L tyrosine reversible transport via proton symport | H+ [extracellular space] + L-Tyrosine [extracellular space] → H+ [cytosol] + L-Tyrosine [cytosol] | several | - | - | -
UMPt6: UMP transport in via proton symport | H+ [extracellular space] + UMP [extracellular space] → H+ [cytosol] + UMP [cytosol] | several | - | - | -
VALt2r: L valine reversible transport via proton symport | H+ [extracellular space] + L-Valine [extracellular space] → H+ [cytosol] + L-Valine [cytosol] | several | - | - | -
XANt2: Xanthine transport in via proton symport | H+ [extracellular space] + Xanthine [extracellular space] → H+ [cytosol] + Xanthine [cytosol] | several | - | bin2_SPAdes_re_assembly_contigs_fa_52 | -
Boundary reactions, extracellular space, both ways: Coenzyme A; Chloride; D-Fructose 6-phosphate; Iron (Fe3+).
Boundary reactions, cytosol, both ways: Co2+; Indole 3 acetaldehyde; Magnesium.